Exchange and demand reactions in Saccharomyces cerevisiae S288C (part 1 of 4)
Subsystem of modelSCE_BGL (edkerk/pcSecYeastSpecies), a genome-scale metabolic model of Saccharomyces cerevisiae S288C. It holds 6716 reactions.

Boundary reactions, extracellular, leaves the system: (1->3)-beta-D-glucan; (R)-carnitine; (R)-lactate; (R)-mevalonate; (R,R)-2,3-butanediol; (S)-3-methyl-2-oxopentanoate; (S)-lactate; (S)-malate; 1-(sn-glycero-3-phospho)-1D-myo-inositol; 1-acylglycerophosphocholine; 2'-deoxyadenosine; 2'-deoxyguanosine; 2'-deoxyinosine; 2'-deoxyuridine; 2-isopropylmalate; 2-methylbutanal; 2-methylbutanol; 2-methylbutyl acetate; 2-oxoglutarate; 2-phenylethanol; 3-methylbutanal; 5-aminolevulinate; 5-formyltetrahydrofolic acid; 7,8-diaminononanoate; 8-amino-7-oxononanoate; 9H-xanthine; adenine; adenosine 3',5'-bismonophosphate; adenosine; allantoate; allantoin; trehalose; alpha-D-glucosamine 6-phosphate; carbon dioxide; choline; citrate; cytidine; cytosine; D-arabinose; D-fructose; D-galactose; D-galacturonate; D-glucitol; D-mannose; D-ribose; D-xylose; decanoate; deoxycytidine; dTTP; episterol; ergosterol; ethanol; ethanolamine; ethyl acetate; fecosterol; FMN; formate; fumarate; gamma-aminobutyrate; glutathione disulfide; glutathione; glycerol; L-glycine; glycolaldehyde; glyoxylate; guanine; guanosine; hexadecanal; hypoxanthine; indol-3-ylacetaldehyde; inosine; isoamyl acetate; isoamylol; isobutanol; isobutyl acetate; isobutyraldehyde; L-alanine; L-arabinitol; L-arabinose; L-arginine; L-asparagine; L-aspartate; L-cysteine; L-glucitol; L-glutamate; L-glutamine; L-histidine; L-homoserine; L-isoleucine; L-leucine; L-lysine; L-methionine; L-phenylalanine; L-proline; L-serine; L-sorbose; L-threonine; L-tryptophan; L-tyrosine; L-valine; lanosterol; laurate; maltose; N,N'-diformyldityrosine; NMN; octanoate; ornithine; oxaloacetate; palmitate; palmitoleate; pectin; phenethyl acetate; phenylacetaldehyde; putrescine; S-adenosyl-L-methionine; S-methyl-L-methionine; sn-glycero-3-phosphocholine; spermidine; spermine; stearate; succinate; sucrose; sulphite; taurine; TDP; TMP; thymidine; tryptophol; uracil; urea; uridine; xanthosine; xylitol; zymosterol; 14-demethyllanosterol; ergosta-5,7,22,24(28)-tetraen-3beta-ol; butyrate; hexanoate; oleate; myristate; raffinose; melibiose; cysteamine; methanol; Ala-Gly; 3-oxalomalate(3-); 6-O-alpha-D-glucopyranosyl-D-fructofuranose; 5-dehydro-D-gluconate; D-tagatose; turanose.

Boundary reactions, extracellular, leaves the system: D-glucose 6-phosphate; alpha-maltotriose; D-glucose 1-phosphate; methyl alpha-D-glucopyranoside; D-Glucosamine; glycerone; Ala-Gln; Ala-Leu; Gly-Gln; Ala-His; Gly-Asn; Ala-Glu; Gly-Met; Ala-Asp; Gly-Glu; Ala-Thr; Met-Ala; L-citrulline; 2-aminobutanoate; choline phosphate; glycerol 1-phosphate; 2-phospho-D-glyceric acid; GMP; 3-phospho-serine; O-phosphonatooxy-D-serine(2-); diphosphate; triphosphate; phosphoenolpyruvate; N(omega)-phospho-L-arginine; carbamoyl phosphate; O-phosphoethanolamine; cysteamine S-phosphate; guanosine 2'-monophosphate; glycerol 2-phosphate(2-); 3'-GMP; 2-phosphoglycolate; 6-phospho-D-gluconate; D-mannose 6-phosphate; 2',3'-cyclic GMP; O(4)-phospho-L-tyrosine; O-phospho-L-threonine; 3-phosphonato-D-glycerate(3-); adenosine 2'-phosphate; 3'-AMP; 2',3'-cyclic AMP; D-mannose 1-phosphate; AMP; N(alpha)-acetyl-L-methionine; L-Methionine S-oxide; 3-sulfino-L-alanine; N-acetyl-L-cysteine; L-cysteate; 2-hydroxyethane-1-sulfonate; acetoacetate; N-acetyl-L-glutamate; UMP; CMP; thymidine 5'-monophosphate; thymidine 3'-monophosphate; cytidine 2'-phosphate; uridine 2'-phosphate; 3'-UMP; 2',3'-cyclic CMP; 2',3'-cyclic UMP; BGL_folding.

Boundary reactions, extracellular, both ways: (R)-pantothenate; 4-aminobenzoate; ammonium; biotin; D-glucose; folate; H+; iron(2+); myo-inositol; nicotinate; oxygen; phosphate; potassium; pyridoxine; riboflavin; sodium; sulphate; thiamine; H2O; chloride; Cu2(+); Mn(2+); Zn(2+); Mg(2+); Ca(2+).

Boundary reactions, extracellular, closed by default: acetaldehyde; acetate; bicarbonate; pyruvate.

Boundary reactions, cytoplasm, leaves the system: biomass; 5''-deoxyadenosine; r_0001_1_complex; r_0001_2_complex; r_0001_3_complex; r_0001_4_complex; r_0002_1_complex; r_0002_2_complex; r_0003_fwd_complex; r_0003_rvs_complex; r_0004_1_complex; r_0004_2_complex; r_0005_1_complex; r_0005_2_complex; r_0005_3_complex; r_0006_1_complex; r_0006_2_complex; r_0007_complex; r_0012_fwd_complex; r_0012_rvs_complex; r_0013_complex; r_0014_complex; r_0015_complex; r_0016_1_complex; r_0016_2_complex; r_0017_complex; r_0018_1_fwd_complex; r_0018_1_rvs_complex; r_0018_2_fwd_complex; r_0018_2_rvs_complex; r_0018_3_fwd_complex; r_0018_3_rvs_complex; r_0019_complex; r_0020_1_complex; r_0020_2_complex; r_0021_complex; r_0022_complex; r_0023_fwd_complex; r_0023_rvs_complex; r_0024_1_complex; r_0024_2_complex; r_0025_complex; r_0026_1_complex; r_0026_2_complex; r_0026_3_complex; r_0026_4_complex; r_0027_fwd_complex; r_0027_rvs_complex; r_0028_complex; r_0029_complex; r_0030_complex; r_0032_complex; r_0033_1_complex; r_0033_2_complex; r_0034_complex; r_0035_complex; r_0036_complex; r_0037_complex; r_0038_complex; r_0039_complex; r_0040_complex; r_0041_complex; r_0042_1_complex; r_0042_2_complex; r_0043_1_complex; r_0043_2_complex; r_0044_complex; r_0045_complex; r_0057_complex; r_0058_complex; r_0059_complex; r_0060_fwd_complex; r_0060_rvs_complex; r_0061_complex; r_0062_1_complex; r_0062_2_complex; r_0062_3_complex; r_0063_complex; r_0064_1_complex; r_0064_2_complex; r_0064_3_complex; r_0064_4_complex; r_0065_complex; r_0066_complex; r_0067_complex; r_0068_complex; r_0069_complex; r_0072_complex; r_0073_1_fwd_complex; r_0073_1_rvs_complex; r_0073_2_fwd_complex; r_0073_2_rvs_complex; r_0074_complex; r_0075_complex; r_0076_1_complex; r_0076_2_complex; r_0077_complex; r_0078_1_complex; r_0078_2_complex; r_0079_complex; r_0080_1_complex; r_0080_2_complex; r_0081_complex; r_0082_complex; r_0083_complex; r_0084_complex; r_0085_complex; r_0086_complex; r_0087_fwd_complex; r_0087_rvs_complex; r_0088_fwd_complex; r_0088_rvs_complex; r_0089_fwd_complex; r_0089_rvs_complex; r_0090_1_complex; r_0090_2_complex; r_0091_1_complex; r_0091_2_complex; r_0092_1_fwd_complex; r_0092_1_rvs_complex; r_0092_2_fwd_complex; r_0092_2_rvs_complex; r_0093_complex; r_0095_1_complex; r_0095_2_complex; r_0095_3_complex; r_0096_complex; r_0097_1_complex; r_0097_2_complex; r_0099_fwd_complex; r_0099_rvs_complex; r_0100_complex; r_0101_complex; r_0102_complex; r_0103_fwd_complex; r_0103_rvs_complex; r_0104_fwd_complex; r_0104_rvs_complex; r_0105_complex; r_0106_complex; r_0107_complex; r_0108_complex; r_0109_complex; r_0111_complex; r_0112_1_complex; r_0112_2_complex; r_0113_complex; r_0114_complex; r_0115_complex; r_0116_1_complex.

Boundary reactions, cytoplasm, leaves the system: r_0116_2_complex; r_0116_3_complex; r_0116_4_complex; r_0117_fwd_complex; r_0117_rvs_complex; r_0118_complex; r_0119_complex; r_0120_complex; r_0121_complex; r_0122_complex; r_0123_complex; r_0124_complex; r_0125_complex; r_0126_fwd_complex; r_0126_rvs_complex; r_0127_1_fwd_complex; r_0127_1_rvs_complex; r_0127_2_fwd_complex; r_0127_2_rvs_complex; r_0128_fwd_complex; r_0128_rvs_complex; r_0129_fwd_complex; r_0129_rvs_complex; r_0130_fwd_complex; r_0130_rvs_complex; r_0131_fwd_complex; r_0131_rvs_complex; r_0132_1_fwd_complex; r_0132_1_rvs_complex; r_0132_2_fwd_complex; r_0132_2_rvs_complex; r_0133_fwd_complex; r_0133_rvs_complex; r_0134_fwd_complex; r_0134_rvs_complex; r_0135_fwd_complex; r_0135_rvs_complex; r_0137_fwd_complex; r_0137_rvs_complex; r_0138_complex; r_0139_1_complex; r_0139_2_complex; r_0140_complex; r_0142_complex; r_0143_complex; r_0144_complex; r_0145_complex; r_0146_fwd_complex; r_0146_rvs_complex; r_0147_complex; r_0148_1_complex; r_0148_2_complex; r_0149_complex; r_0150_fwd_complex; r_0150_rvs_complex; r_0151_complex; r_0152_fwd_complex; r_0152_rvs_complex; r_0153_complex; r_0154_complex; r_0155_complex; r_0156_complex; r_0157_complex; r_0158_1_complex; r_0158_2_complex; r_0159_1_complex; r_0159_2_complex; r_0160_1_complex; r_0160_2_complex; r_0161_1_complex; r_0161_2_complex; r_0162_1_complex; r_0162_2_complex; r_0163_complex; r_0164_1_complex; r_0164_2_complex; r_0165_1_complex; r_0165_2_complex; r_0166_1_complex; r_0166_2_complex; r_0166_3_complex; r_0167_1_complex; r_0167_2_complex; r_0168_1_complex; r_0168_2_complex; r_0168_3_complex; r_0169_1_complex; r_0169_2_complex; r_0169_3_complex; r_0170_1_complex; r_0170_2_complex; r_0171_1_complex; r_0171_2_complex; r_0172_1_complex; r_0172_2_complex; r_0172_3_complex; r_0173_complex; r_0174_complex; r_0175_1_complex; r_0175_2_complex; r_0176_complex; r_0177_complex; r_0178_1_complex; r_0178_2_complex; r_0179_1_complex; r_0179_2_complex; r_0179_3_complex; r_0180_1_complex; r_0180_2_complex; r_0181_1_complex; r_0181_2_complex; r_0182_1_complex; r_0182_2_complex; r_0182_3_complex; r_0183_1_complex; r_0183_2_complex; r_0184_1_complex; r_0184_2_complex; r_0185_1_complex; r_0185_2_complex; r_0186_1_complex; r_0186_2_complex; r_0186_3_complex; r_0187_1_complex; r_0187_2_complex; r_0188_complex; r_0189_fwd_complex; r_0189_rvs_complex; r_0190_fwd_complex; r_0190_rvs_complex; r_0191_complex; r_0192_1_complex; r_0192_2_complex; r_0192_3_complex; r_0192_4_complex; r_0192_5_complex; r_0192_6_complex; r_0192_7_complex; r_0192_8_complex; r_0193_1_complex; r_0193_2_complex; r_0194_complex; r_0195_1_complex; r_0195_2_complex; r_0198_1_complex; r_0198_2_complex; r_0198_3_complex; r_0198_4_complex; r_0198_5_complex; r_0198_6_complex.

Boundary reactions, cytoplasm, leaves the system: r_0199_1_complex; r_0199_2_complex; r_0201_complex; r_0202_complex; r_0203_complex; r_0204_fwd_complex; r_0204_rvs_complex; r_0205_complex; r_0206_complex; r_0207_fwd_complex; r_0207_rvs_complex; r_0208_fwd_complex; r_0208_rvs_complex; r_0209_complex; r_0210_complex; r_0211_1_complex; r_0211_2_complex; r_0212_complex; r_0213_complex; r_0214_complex; r_0215_complex; r_0216_fwd_complex; r_0216_rvs_complex; r_0217_complex; r_0218_fwd_complex; r_0218_rvs_complex; r_0219_complex; r_0220_complex; r_0221_complex; r_0222_complex; r_0223_complex; r_0224_complex; r_0225_complex; r_0226_1_complex; r_0226_2_complex; r_0226_3_complex; r_0227_1_complex; r_0227_2_complex; r_0227_3_complex; r_0228_complex; r_0229_fwd_complex; r_0229_rvs_complex; r_0230_complex; r_0231_complex; r_0233_complex; r_0234_complex; r_0235_complex; r_0236_complex; r_0237_complex; r_0238_complex; r_0239_complex; r_0240_complex; r_0241_complex; r_0242_complex; r_0243_complex; r_0244_complex; r_0249_fwd_complex; r_0249_rvs_complex; r_0250_complex; r_0252_1_complex; r_0252_2_complex; r_0253_complex; r_0254_complex; r_0255_complex; r_0256_complex; r_0259_complex; r_0260_complex; r_0261_complex; r_0262_complex; r_0263_1_complex; r_0263_2_complex; r_0264_1_complex; r_0264_2_complex; r_0265_1_complex; r_0265_2_complex; r_0266_1_complex; r_0266_2_complex; r_0267_complex; r_0268_complex; r_0269_complex; r_0270_complex; r_0271_1_complex; r_0271_2_complex; r_0272_1_complex; r_0272_2_complex; r_0272_3_complex; r_0273_complex; r_0274_complex; r_0278_complex; r_0279_complex; r_0280_fwd_complex; r_0280_rvs_complex; r_0281_1_complex; r_0281_2_complex; r_0282_1_complex; r_0282_2_complex; r_0283_1_complex; r_0283_2_complex; r_0284_1_complex; r_0284_2_complex; r_0285_1_complex; r_0285_2_complex; r_0286_1_complex; r_0286_2_complex; r_0287_1_complex; r_0287_2_complex; r_0288_1_complex; r_0288_2_complex; r_0289_1_complex; r_0289_2_complex; r_0290_1_complex; r_0290_2_complex; r_0291_1_complex; r_0291_2_complex; r_0292_1_complex; r_0292_2_complex; r_0293_1_complex; r_0293_2_complex; r_0294_1_fwd_complex; r_0294_1_rvs_complex; r_0294_2_fwd_complex; r_0294_2_rvs_complex; r_0295_1_fwd_complex; r_0295_1_rvs_complex; r_0295_2_fwd_complex; r_0295_2_rvs_complex; r_0296_1_complex; r_0296_2_complex; r_0297_1_complex; r_0297_2_complex; r_0298_1_complex; r_0298_2_complex; r_0299_1_complex; r_0299_2_complex; r_0300_1_complex; r_0300_2_complex; r_0301_complex; r_0302_fwd_complex; r_0302_rvs_complex; r_0303_fwd_complex; r_0303_rvs_complex; r_0304_complex; r_0306_1_complex; r_0306_2_complex; r_0307_1_complex; r_0307_2_complex; r_0308_1_complex; r_0308_2_complex; r_0309_complex; r_0310_complex.

Boundary reactions, cytoplasm, leaves the system: r_0311_complex; r_0312_complex; r_0313_complex; r_0314_complex; r_0315_complex; r_0317_complex; r_0318_complex; r_0319_fwd_complex; r_0319_rvs_complex; r_0320_complex; r_0321_complex; r_0322_fwd_complex; r_0322_rvs_complex; r_0323_1_complex; r_0323_2_complex; r_0326_fwd_complex; r_0326_rvs_complex; r_0327_complex; r_0328_complex; r_0329_complex; r_0330_fwd_complex; r_0330_rvs_complex; r_0331_complex; r_0332_complex; r_0334_complex; r_0335_fwd_complex; r_0335_rvs_complex; r_0340_fwd_complex; r_0340_rvs_complex; r_0341_fwd_complex; r_0341_rvs_complex; r_0342_complex; r_0343_complex; r_0344_complex; r_0345_complex; r_0346_complex; r_0347_complex; r_0348_complex; r_0349_fwd_complex; r_0349_rvs_complex; r_0350_complex; r_0351_complex; r_0352_complex; r_0353_complex; r_0354_1_complex; r_0354_2_complex; r_0355_complex; r_0356_fwd_complex; r_0356_rvs_complex; r_0357_complex; r_0358_complex; r_0359_complex; r_0360_complex; r_0361_complex; r_0362_1_complex; r_0362_2_complex; r_0362_3_complex; r_0362_4_complex; r_0363_complex; r_0364_1_complex; r_0364_2_complex; r_0365_complex; r_0366_1_fwd_complex; r_0366_1_rvs_complex; r_0366_2_fwd_complex; r_0366_2_rvs_complex; r_0366_3_fwd_complex; r_0366_3_rvs_complex; r_0366_4_fwd_complex; r_0366_4_rvs_complex; r_0366_5_fwd_complex; r_0366_5_rvs_complex; r_0368_1_complex; r_0368_2_complex; r_0369_complex; r_0370_1_complex; r_0370_2_complex; r_0370_3_complex; r_0370_4_complex; r_0370_5_complex; r_0373_complex; r_0399_fwd_complex; r_0399_rvs_complex; r_0400_fwd_complex; r_0400_rvs_complex; r_0402_fwd_complex; r_0402_rvs_complex; r_0410_fwd_complex; r_0410_rvs_complex; r_0412_fwd_complex; r_0412_rvs_complex; r_0436_complex; r_0437_1_complex; r_0437_2_complex; r_0438_1_complex; r_0438_2_complex; r_0438_3_complex; r_0438_4_complex; r_0438_5_complex; r_0439_1_complex; r_0439_2_complex; r_0440_complex; r_0441_complex; r_0442_complex; r_0443_complex; r_0445_complex; r_0446_fwd_complex; r_0446_rvs_complex; r_0447_fwd_complex; r_0447_rvs_complex; r_0448_1_complex; r_0448_2_complex; r_0449_complex; r_0450_fwd_complex; r_0450_rvs_complex; r_0451_fwd_complex; r_0451_rvs_complex; r_0452_fwd_complex; r_0452_rvs_complex; r_0453_complex; r_0454_fwd_complex; r_0454_rvs_complex; r_0455_fwd_complex; r_0455_rvs_complex; r_0457_complex; r_0458_complex; r_0459_complex; r_0460_complex; r_0462_complex; r_0463_complex; r_0464_complex; r_0466_complex; r_0467_fwd_complex; r_0467_rvs_complex; r_0468_complex; r_0469_complex; r_0470_complex; r_0471_1_complex; r_0471_2_complex; r_0472_complex; r_0473_complex; r_0475_1_complex; r_0475_2_complex; r_0476_complex; r_0477_1_complex; r_0477_2_complex; r_0478_complex; r_0479_complex; r_0480_complex; r_0481_1_complex.

Boundary reactions, cytoplasm, leaves the system: r_0481_2_complex; r_0481_3_complex; r_0481_4_complex; r_0482_complex; r_0483_1_fwd_complex; r_0483_1_rvs_complex; r_0483_2_fwd_complex; r_0483_2_rvs_complex; r_0483_3_fwd_complex; r_0483_3_rvs_complex; r_0483_4_fwd_complex; r_0483_4_rvs_complex; r_0483_5_fwd_complex; r_0483_5_rvs_complex; r_0483_6_fwd_complex; r_0483_6_rvs_complex; r_0484_fwd_complex; r_0484_rvs_complex; r_0485_complex; r_0486_1_fwd_complex; r_0486_1_rvs_complex; r_0486_2_fwd_complex; r_0486_2_rvs_complex; r_0486_3_fwd_complex; r_0486_3_rvs_complex; r_0487_complex; r_0488_complex; r_0489_1_complex; r_0489_2_complex; r_0490_complex; r_0491_1_complex; r_0491_2_complex; r_0492_complex; r_0497_complex; r_0499_complex; r_0501_complex; r_0502_fwd_complex; r_0502_rvs_complex; r_0503_fwd_complex; r_0503_rvs_complex; r_0504_complex; r_0505_1_complex; r_0505_2_complex; r_0506_complex; r_0507_complex; r_0508_complex; r_0509_complex; r_0510_1_complex; r_0510_2_complex; r_0510_3_complex; r_0510_4_complex; r_0511_complex; r_0512_1_complex; r_0512_2_complex; r_0514_complex; r_0518_fwd_complex; r_0518_rvs_complex; r_0519_fwd_complex; r_0519_rvs_complex; r_0520_fwd_complex; r_0520_rvs_complex; r_0521_fwd_complex; r_0521_rvs_complex; r_0522_fwd_complex; r_0522_rvs_complex; r_0523_1_fwd_complex; r_0523_1_rvs_complex; r_0523_2_fwd_complex; r_0523_2_rvs_complex; r_0524_complex; r_0525_complex; r_0526_complex; r_0527_complex; r_0528_complex; r_0529_fwd_complex; r_0529_rvs_complex; r_0530_1_complex; r_0530_2_complex; r_0531_complex; r_0532_complex; r_0533_1_complex; r_0533_2_complex; r_0533_3_complex; r_0534_1_complex; r_0534_2_complex; r_0534_3_complex; r_0534_4_complex; r_0535_1_complex; r_0535_2_complex; r_0535_3_complex; r_0536_complex; r_0537_complex; r_0538_complex; r_0539_complex; r_0540_complex; r_0541_complex; r_0542_1_fwd_complex; r_0542_1_rvs_complex; r_0542_2_fwd_complex; r_0542_2_rvs_complex; r_0543_1_complex; r_0543_2_complex; r_0544_1_complex; r_0544_2_complex; r_0545_complex; r_0546_complex; r_0547_complex; r_0548_complex; r_0549_complex; r_0550_1_complex; r_0550_2_complex; r_0551_complex; r_0552_1_complex; r_0552_2_complex; r_0553_complex; r_0554_complex; r_0555_complex; r_0556_complex; r_0557_complex; r_0558_1_complex; r_0558_2_complex; r_0559_complex; r_0560_complex; r_0561_1_complex; r_0561_2_complex; r_0561_3_complex; r_0562_complex; r_0563_complex; r_0564_complex; r_0565_1_complex; r_0565_2_complex; r_0565_3_complex; r_0566_complex; r_0567_1_complex; r_0567_2_complex; r_0567_3_complex; r_0568_complex; r_0569_complex; r_0570_1_fwd_complex; r_0570_1_rvs_complex; r_0570_2_fwd_complex; r_0570_2_rvs_complex; r_0571_complex; r_0572_complex; r_0573_complex; r_0574_complex; r_0575_complex; r_0596_complex; r_0597_complex; r_0598_complex.

Boundary reactions, cytoplasm, leaves the system: r_0599_complex; r_0600_complex; r_0601_complex; r_0602_complex; r_0603_complex; r_0604_complex; r_0605_complex; r_0606_complex; r_0607_complex; r_0608_complex; r_0609_complex; r_0610_complex; r_0611_complex; r_0612_complex; r_0613_complex; r_0614_complex; r_0615_complex; r_0616_complex; r_0617_complex; r_0618_complex; r_0619_complex; r_0620_complex; r_0621_complex; r_0622_complex; r_0623_complex; r_0624_complex; r_0625_complex; r_0626_complex; r_0627_complex; r_0628_complex; r_0629_complex; r_0630_complex; r_0631_complex; r_0632_complex; r_0633_complex; r_0634_complex; r_0635_complex; r_0636_complex; r_0637_complex; r_0638_complex; r_0639_complex; r_0640_complex; r_0641_complex; r_0642_complex; r_0643_complex; r_0644_complex; r_0645_complex; r_0646_complex; r_0647_complex; r_0648_complex; r_0649_complex; r_0650_complex; r_0651_complex; r_0652_complex; r_0653_complex; r_0654_complex; r_0655_complex; r_0656_complex; r_0657_complex; r_0658_complex; r_0659_fwd_complex; r_0659_rvs_complex; r_0661_complex; r_0662_complex; r_0663_fwd_complex; r_0663_rvs_complex; r_0664_fwd_complex; r_0664_rvs_complex; r_0665_complex; r_0666_complex; r_0667_fwd_complex; r_0667_rvs_complex; r_0668_fwd_complex; r_0668_rvs_complex; r_0669_complex; r_0670_complex; r_0671_complex; r_0672_fwd_complex; r_0672_rvs_complex; r_0673_fwd_complex; r_0673_rvs_complex; r_0674_fwd_complex; r_0674_rvs_complex; r_0675_complex; r_0676_fwd_complex; r_0676_rvs_complex; r_0678_complex; r_0679_complex; r_0680_1_complex; r_0680_2_complex; r_0680_3_complex; r_0680_4_complex; r_0681_complex; r_0682_complex; r_0683_complex; r_0687_complex; r_0688_1_complex; r_0688_2_complex; r_0689_complex; r_0690_complex; r_0691_complex; r_0692_complex; r_0693_complex; r_0694_complex; r_0695_complex; r_0696_complex; r_0697_complex; r_0698_complex; r_0699_fwd_complex; r_0699_rvs_complex; r_0700_fwd_complex; r_0700_rvs_complex; r_0701_complex; r_0702_complex; r_0703_fwd_complex; r_0703_rvs_complex; r_0704_fwd_complex; r_0704_rvs_complex; r_0705_fwd_complex; r_0705_rvs_complex; r_0706_fwd_complex; r_0706_rvs_complex; r_0707_fwd_complex; r_0707_rvs_complex; r_0708_fwd_complex; r_0708_rvs_complex; r_0711_complex; r_0712_complex; r_0713_fwd_complex; r_0713_rvs_complex; r_0714_fwd_complex; r_0714_rvs_complex; r_0715_fwd_complex; r_0715_rvs_complex; r_0716_1_complex; r_0716_2_complex; r_0717_complex; r_0718_complex; r_0719_complex; r_0721_fwd_complex; r_0721_rvs_complex; r_0722_complex; r_0723_fwd_complex; r_0723_rvs_complex; r_0724_fwd_complex; r_0724_rvs_complex; r_0725_fwd_complex; r_0725_rvs_complex; r_0726_1_complex; r_0726_2_complex.

Boundary reactions, cytoplasm, leaves the system: r_0727_complex; r_0728_complex; r_0729_complex; r_0730_complex; r_0731_complex; r_0732_fwd_complex; r_0732_rvs_complex; r_0733_fwd_complex; r_0733_rvs_complex; r_0734_complex; r_0735_complex; r_0736_complex; r_0737_complex; r_0738_complex; r_0739_complex; r_0747_1_complex; r_0747_2_complex; r_0748_1_complex; r_0748_2_complex; r_0749_1_complex; r_0749_2_complex; r_0750_1_complex; r_0750_2_complex; r_0751_1_complex; r_0751_2_complex; r_0752_1_complex; r_0752_2_complex; r_0753_1_complex; r_0753_2_complex; r_0754_1_complex; r_0754_2_complex; r_0755_1_complex; r_0755_2_complex; r_0756_1_complex; r_0756_2_complex; r_0757_1_complex; r_0757_2_complex; r_0758_complex; r_0759_complex; r_0760_fwd_complex; r_0760_rvs_complex; r_0761_1_fwd_complex; r_0761_1_rvs_complex; r_0761_2_fwd_complex; r_0761_2_rvs_complex; r_0762_complex; r_0763_complex; r_0764_complex; r_0765_1_complex; r_0765_2_complex; r_0766_1_complex; r_0766_2_complex; r_0766_3_complex; r_0767_1_complex; r_0767_2_complex; r_0767_3_complex; r_0767_4_complex; r_0767_5_complex; r_0768_complex; r_0769_fwd_complex; r_0769_rvs_complex; r_0770_1_complex; r_0770_2_complex; r_0771_1_complex; r_0771_2_complex; r_0772_1_complex; r_0772_2_complex; r_0772_3_complex; r_0773_complex; r_0774_complex; r_0775_complex; r_0781_complex; r_0782_complex; r_0783_1_complex; r_0783_2_complex; r_0784_1_complex; r_0784_2_complex; r_0785_1_complex; r_0785_2_complex; r_0786_complex; r_0787_complex; r_0788_complex; r_0789_complex; r_0790_complex; r_0791_complex; r_0792_complex; r_0793_complex; r_0795_complex; r_0796_complex; r_0797_complex; r_0798_complex; r_0799_complex; r_0800_complex; r_0801_complex; r_0802_fwd_complex; r_0802_rvs_complex; r_0803_fwd_complex; r_0803_rvs_complex; r_0804_1_complex; r_0804_2_complex; r_0804_3_complex; r_0805_complex; r_0806_complex; r_0807_complex; r_0810_complex; r_0811_complex; r_0812_complex; r_0813_complex; r_0815_1_fwd_complex; r_0815_1_rvs_complex; r_0815_2_fwd_complex; r_0815_2_rvs_complex; r_0815_3_fwd_complex; r_0815_3_rvs_complex; r_0816_complex; r_0817_complex; r_0818_complex; r_0819_complex; r_0820_1_fwd_complex; r_0820_1_rvs_complex; r_0820_2_fwd_complex; r_0820_2_rvs_complex; r_0821_complex; r_0831_complex; r_0832_complex; r_0841_complex; r_0842_complex; r_0843_complex; r_0844_complex; r_0845_complex; r_0847_complex; r_0848_complex; r_0849_complex; r_0850_complex; r_0851_fwd_complex; r_0851_rvs_complex; r_0852_complex; r_0853_complex; r_0854_complex; r_0855_complex; r_0882_fwd_complex; r_0882_rvs_complex; r_0883_1_complex; r_0883_2_complex; r_0884_complex; r_0885_complex; r_0886_1_complex; r_0886_2_complex; r_0887_1_complex; r_0887_2_complex.

Boundary reactions, cytoplasm, leaves the system: r_0888_1_fwd_complex; r_0888_1_rvs_complex; r_0888_2_fwd_complex; r_0888_2_rvs_complex; r_0889_1_complex; r_0889_2_complex; r_0890_fwd_complex; r_0890_rvs_complex; r_0891_1_complex; r_0891_2_complex; r_0892_fwd_complex; r_0892_rvs_complex; r_0893_1_fwd_complex; r_0893_1_rvs_complex; r_0893_2_fwd_complex; r_0893_2_rvs_complex; r_0902_fwd_complex; r_0902_rvs_complex; r_0903_1_complex; r_0903_2_complex; r_0903_3_complex; r_0904_complex; r_0905_complex; r_0906_1_complex; r_0906_2_complex; r_0906_3_complex; r_0906_4_complex; r_0907_1_fwd_complex; r_0907_1_rvs_complex; r_0907_2_fwd_complex; r_0907_2_rvs_complex; r_0907_3_fwd_complex; r_0907_3_rvs_complex; r_0908_complex; r_0909_complex; r_0910_complex; r_0911_complex; r_0912_1_fwd_complex; r_0912_1_rvs_complex; r_0912_2_fwd_complex; r_0912_2_rvs_complex; r_0913_complex; r_0914_complex; r_0915_complex; r_0916_1_complex; r_0916_2_complex; r_0916_3_complex; r_0916_4_complex; r_0916_5_complex; r_0917_complex; r_0918_complex; r_0919_complex; r_0920_complex; r_0921_complex; r_0922_complex; r_0929_complex; r_0935_complex; r_0936_complex; r_0937_complex; r_0938_complex; r_0939_complex; r_0940_complex; r_0941_complex; r_0942_complex; r_0943_complex; r_0949_fwd_complex; r_0949_rvs_complex; r_0950_fwd_complex; r_0950_rvs_complex; r_0951_fwd_complex; r_0951_rvs_complex; r_0953_complex; r_0954_complex; r_0955_fwd_complex; r_0955_rvs_complex; r_0956_complex; r_0957_complex; r_0958_1_complex; r_0958_2_complex; r_0959_1_complex; r_0959_2_complex; r_0959_3_complex; r_0960_1_complex; r_0960_2_complex; r_0960_3_complex; r_0961_complex; r_0962_1_complex; r_0962_2_complex; r_0963_complex; r_0964_complex; r_0965_complex; r_0966_complex; r_0967_complex; r_0968_complex; r_0969_complex; r_0970_complex; r_0971_complex; r_0972_complex; r_0973_complex; r_0974_1_complex; r_0974_2_complex; r_0974_3_complex; r_0974_4_complex; r_0975_1_complex; r_0975_2_complex; r_0975_3_complex; r_0975_4_complex; r_0976_1_complex; r_0976_2_complex; r_0976_3_complex; r_0976_4_complex; r_0977_1_complex; r_0977_2_complex; r_0977_3_complex; r_0977_4_complex; r_0978_1_complex; r_0978_2_complex; r_0978_3_complex; r_0978_4_complex; r_0979_1_complex; r_0979_2_complex; r_0979_3_complex; r_0979_4_complex; r_0982_fwd_complex; r_0982_rvs_complex; r_0983_complex; r_0984_fwd_complex; r_0984_rvs_complex; r_0985_complex; r_0986_complex; r_0987_fwd_complex; r_0987_rvs_complex; r_0988_complex; r_0989_complex; r_0990_fwd_complex; r_0990_rvs_complex; r_0992_1_complex; r_0992_2_complex; r_0993_1_complex; r_0993_2_complex; r_0995_1_complex; r_0995_2_complex; r_0996_complex; r_0997_complex; r_0998_complex; r_0999_complex; r_1000_fwd_complex; r_1000_rvs_complex; r_1001_complex; r_1002_complex.

Boundary reactions, cytoplasm, leaves the system: r_1003_complex; r_1004_1_complex; r_1004_2_complex; r_1005_1_complex; r_1005_2_complex; r_1006_1_complex; r_1006_2_complex; r_1007_1_complex; r_1007_2_complex; r_1010_complex; r_1011_complex; r_1012_complex; r_1021_1_fwd_complex; r_1021_1_rvs_complex; r_1021_2_fwd_complex; r_1021_2_rvs_complex; r_1021_3_fwd_complex; r_1021_3_rvs_complex; r_1022_complex; r_1023_complex; r_1024_complex; r_1025_complex; r_1026_complex; r_1027_complex; r_1028_complex; r_1029_complex; r_1030_complex; r_1031_1_fwd_complex; r_1031_1_rvs_complex; r_1031_2_fwd_complex; r_1031_2_rvs_complex; r_1032_complex; r_1033_complex; r_1034_complex; r_1035_complex; r_1036_complex; r_1037_1_complex; r_1037_2_complex; r_1038_1_complex; r_1038_2_complex; r_1038_3_complex; r_1039_1_complex; r_1039_2_complex; r_1040_complex; r_1041_complex; r_1042_complex; r_1043_complex; r_1045_complex; r_1046_complex; r_1047_complex; r_1048_1_fwd_complex; r_1048_1_rvs_complex; r_1048_2_fwd_complex; r_1048_2_rvs_complex; r_1049_1_fwd_complex; r_1049_1_rvs_complex; r_1049_2_fwd_complex; r_1049_2_rvs_complex; r_1050_1_fwd_complex; r_1050_1_rvs_complex; r_1050_2_fwd_complex; r_1050_2_rvs_complex; r_1051_1_complex; r_1051_2_complex; r_1054_fwd_complex; r_1054_rvs_complex; r_1055_complex; r_1056_complex; r_1057_complex; r_1058_complex; r_1063_fwd_complex; r_1063_rvs_complex; r_1065_complex; r_1066_complex; r_1067_complex; r_1068_complex; r_1069_fwd_complex; r_1069_rvs_complex; r_1070_fwd_complex; r_1070_rvs_complex; r_1071_fwd_complex; r_1071_rvs_complex; r_1072_complex; r_1073_complex; r_1074_complex; r_1075_complex; r_1076_complex; r_1077_1_complex; r_1077_2_complex; r_1078_1_complex; r_1078_2_complex; r_1079_complex; r_1080_complex; r_1081_complex; r_1082_complex; r_1083_complex; r_1084_1_fwd_complex; r_1084_1_rvs_complex; r_1084_2_fwd_complex; r_1084_2_rvs_complex; r_1085_complex; r_1086_complex; r_1087_fwd_complex; r_1087_rvs_complex; r_1088_fwd_complex; r_1088_rvs_complex; r_1089_complex; r_1090_complex; r_1091_complex; r_1092_complex; r_1093_complex; r_1094_complex; r_1095_1_fwd_complex; r_1095_1_rvs_complex; r_1095_2_fwd_complex; r_1095_2_rvs_complex; r_1095_3_fwd_complex; r_1095_3_rvs_complex; r_1095_4_fwd_complex; r_1095_4_rvs_complex; r_1099_1_fwd_complex; r_1099_1_rvs_complex; r_1099_2_fwd_complex; r_1099_2_rvs_complex; r_1101_1_complex; r_1101_2_complex; r_1102_complex; r_1104_fwd_complex; r_1104_rvs_complex; r_1106_fwd_complex; r_1106_rvs_complex; r_1108_1_complex; r_1108_2_complex; r_1108_3_complex; r_1108_4_complex; r_1109_complex; r_1110_1_fwd_complex; r_1110_1_rvs_complex; r_1110_2_fwd_complex; r_1110_2_rvs_complex; r_1110_3_fwd_complex; r_1110_3_rvs_complex; r_1111_complex; r_1112_fwd_complex; r_1112_rvs_complex; r_1113_complex; r_1114_complex; r_1115_1_fwd_complex; r_1115_1_rvs_complex; r_1115_2_fwd_complex.

Boundary reactions, cytoplasm, leaves the system: r_1115_2_rvs_complex; r_1115_3_fwd_complex; r_1115_3_rvs_complex; r_1115_4_fwd_complex; r_1115_4_rvs_complex; r_1116_complex; r_1118_complex; r_1119_complex; r_1120_complex; r_1125_complex; r_1126_fwd_complex; r_1126_rvs_complex; r_1127_fwd_complex; r_1127_rvs_complex; r_1128_fwd_complex; r_1128_rvs_complex; r_1129_complex; r_1130_complex; r_1131_complex; r_1132_complex; r_1133_1_complex; r_1133_2_complex; r_1133_3_complex; r_1133_4_complex; r_1134_1_complex; r_1134_10_complex; r_1134_11_complex; r_1134_12_complex; r_1134_13_complex; r_1134_14_complex; r_1134_15_complex; r_1134_2_complex; r_1134_3_complex; r_1134_4_complex; r_1134_5_complex; r_1134_6_complex; r_1134_7_complex; r_1134_8_complex; r_1134_9_complex; r_1135_1_complex; r_1135_2_complex; r_1135_3_complex; r_1135_4_complex; r_1135_5_complex; r_1135_6_complex; r_1136_fwd_complex; r_1136_rvs_complex; r_1139_1_complex; r_1139_10_complex; r_1139_11_complex; r_1139_12_complex; r_1139_13_complex; r_1139_14_complex; r_1139_15_complex; r_1139_2_complex; r_1139_3_complex; r_1139_4_complex; r_1139_5_complex; r_1139_6_complex; r_1139_7_complex; r_1139_8_complex; r_1139_9_complex; r_1146_1_fwd_complex; r_1146_1_rvs_complex; r_1146_2_fwd_complex; r_1146_2_rvs_complex; r_1147_1_fwd_complex; r_1147_1_rvs_complex; r_1147_2_fwd_complex; r_1147_2_rvs_complex; r_1148_1_fwd_complex; r_1148_1_rvs_complex; r_1148_2_fwd_complex; r_1148_2_rvs_complex; r_1149_fwd_complex; r_1149_rvs_complex; r_1151_complex; r_1161_1_fwd_complex; r_1161_1_rvs_complex; r_1161_2_fwd_complex; r_1161_2_rvs_complex; r_1162_1_fwd_complex; r_1162_1_rvs_complex; r_1162_2_fwd_complex; r_1162_2_rvs_complex; r_1165_complex; r_1166_1_complex; r_1166_10_complex; r_1166_11_complex; r_1166_12_complex; r_1166_13_complex; r_1166_14_complex; r_1166_15_complex; r_1166_16_complex; r_1166_17_complex; r_1166_18_complex; r_1166_19_complex; r_1166_2_complex; r_1166_20_complex; r_1166_3_complex; r_1166_4_complex; r_1166_5_complex; r_1166_6_complex; r_1166_7_complex; r_1166_8_complex; r_1166_9_complex; r_1167_complex; r_1168_1_fwd_complex; r_1168_1_rvs_complex; r_1168_2_fwd_complex; r_1168_2_rvs_complex; r_1169_fwd_complex; r_1169_rvs_complex; r_1170_fwd_complex; r_1170_rvs_complex; r_1171_1_complex; r_1171_2_complex; r_1171_3_complex; r_1172_1_complex; r_1172_2_complex; r_1173_1_fwd_complex; r_1173_1_rvs_complex; r_1173_2_fwd_complex; r_1173_2_rvs_complex; r_1173_3_fwd_complex; r_1173_3_rvs_complex; r_1173_4_fwd_complex; r_1173_4_rvs_complex; r_1173_5_fwd_complex; r_1173_5_rvs_complex; r_1175_complex; r_1176_1_fwd_complex; r_1176_1_rvs_complex; r_1176_2_fwd_complex; r_1176_2_rvs_complex; r_1176_3_fwd_complex; r_1176_3_rvs_complex; r_1176_4_fwd_complex; r_1176_4_rvs_complex; r_1177_1_complex; r_1177_2_complex; r_1178_1_complex; r_1178_2_complex; r_1179_1_complex; r_1179_2_complex; r_1183_1_fwd_complex; r_1183_1_rvs_complex; r_1183_2_fwd_complex; r_1183_2_rvs_complex; r_1183_3_fwd_complex.

Boundary reactions, cytoplasm, leaves the system: r_1183_3_rvs_complex; r_1183_4_fwd_complex; r_1183_4_rvs_complex; r_1183_5_fwd_complex; r_1183_5_rvs_complex; r_1183_6_fwd_complex; r_1183_6_rvs_complex; r_1183_7_fwd_complex; r_1183_7_rvs_complex; r_1184_1_fwd_complex; r_1184_1_rvs_complex; r_1184_2_fwd_complex; r_1184_2_rvs_complex; r_1184_3_fwd_complex; r_1184_3_rvs_complex; r_1185_1_complex; r_1185_2_complex; r_1186_1_fwd_complex; r_1186_1_rvs_complex; r_1186_2_fwd_complex; r_1186_2_rvs_complex; r_1186_3_fwd_complex; r_1186_3_rvs_complex; r_1186_4_fwd_complex; r_1186_4_rvs_complex; r_1187_complex; r_1188_1_complex; r_1188_2_complex; r_1189_complex; r_1190_1_fwd_complex; r_1190_1_rvs_complex; r_1190_2_fwd_complex; r_1190_2_rvs_complex; r_1190_3_fwd_complex; r_1190_3_rvs_complex; r_1191_fwd_complex; r_1191_rvs_complex; r_1192_1_fwd_complex; r_1192_1_rvs_complex; r_1192_2_fwd_complex; r_1192_2_rvs_complex; r_1192_3_fwd_complex; r_1192_3_rvs_complex; r_1192_4_fwd_complex; r_1192_4_rvs_complex; r_1192_5_fwd_complex; r_1192_5_rvs_complex; r_1192_6_fwd_complex; r_1192_6_rvs_complex; r_1192_7_fwd_complex; r_1192_7_rvs_complex; r_1193_complex; r_1194_complex; r_1195_complex; r_1196_1_fwd_complex; r_1196_1_rvs_complex; r_1196_2_fwd_complex; r_1196_2_rvs_complex; r_1196_3_fwd_complex; r_1196_3_rvs_complex; r_1196_4_fwd_complex; r_1196_4_rvs_complex; r_1197_complex; r_1198_1_complex; r_1198_2_complex; r_1199_1_fwd_complex; r_1199_1_rvs_complex; r_1199_2_fwd_complex; r_1199_2_rvs_complex; r_1199_3_fwd_complex; r_1199_3_rvs_complex; r_1199_4_fwd_complex; r_1199_4_rvs_complex; r_1200_1_complex; r_1200_2_complex; r_1200_3_complex; r_1200_4_complex; r_1201_1_fwd_complex; r_1201_1_rvs_complex; r_1201_2_fwd_complex; r_1201_2_rvs_complex; r_1201_3_fwd_complex; r_1201_3_rvs_complex; r_1202_fwd_complex; r_1202_rvs_complex; r_1203_complex; r_1204_1_complex; r_1204_2_complex; r_1205_1_fwd_complex; r_1205_1_rvs_complex; r_1205_2_fwd_complex; r_1205_2_rvs_complex; r_1205_3_fwd_complex; r_1205_3_rvs_complex; r_1205_4_fwd_complex; r_1205_4_rvs_complex; r_1205_5_fwd_complex; r_1205_5_rvs_complex; r_1206_fwd_complex; r_1206_rvs_complex; r_1207_complex; r_1208_fwd_complex; r_1208_rvs_complex; r_1209_complex; r_1210_1_complex; r_1210_2_complex; r_1211_1_fwd_complex; r_1211_1_rvs_complex; r_1211_2_fwd_complex; r_1211_2_rvs_complex; r_1211_3_fwd_complex; r_1211_3_rvs_complex; r_1211_4_fwd_complex; r_1211_4_rvs_complex; r_1211_5_fwd_complex; r_1211_5_rvs_complex; r_1211_6_fwd_complex; r_1211_6_rvs_complex; r_1212_1_complex; r_1212_2_complex; r_1212_3_complex; r_1212_4_complex; r_1213_1_fwd_complex; r_1213_1_rvs_complex; r_1213_2_fwd_complex; r_1213_2_rvs_complex; r_1214_1_fwd_complex; r_1214_1_rvs_complex; r_1214_2_fwd_complex; r_1214_2_rvs_complex; r_1214_3_fwd_complex; r_1214_3_rvs_complex; r_1214_4_fwd_complex; r_1214_4_rvs_complex; r_1214_5_fwd_complex; r_1214_5_rvs_complex; r_1214_6_fwd_complex; r_1214_6_rvs_complex; r_1214_7_fwd_complex; r_1214_7_rvs_complex; r_1215_1_fwd_complex; r_1215_1_rvs_complex; r_1215_2_fwd_complex; r_1215_2_rvs_complex; r_1215_3_fwd_complex; r_1215_3_rvs_complex; r_1215_4_fwd_complex; r_1215_4_rvs_complex; r_1215_5_fwd_complex; r_1215_5_rvs_complex.